Glycerophospholipid metabolism in Enterococcus faecalis ERV103 (part 1 of 2)
Subsystem of AGORA2 Enterococcus faecalis ERV103, a genome-scale metabolic model of Enterococcus faecalis ERV103, version 2.01. It holds 175 reactions and 60 genes.

reaction | equation | compartment | EC | gene rule | PMID
14-methyl-hexa-decanoyl-ACP[acyl-carrier-protein] transferase | 14-methyl-hexa-decanoyl-ACP + CoA <-> acyl carrier protein + fa12coa,Anteiso-C17:0 CoA Anteisoheptadecanoyl-CoA | cytosol | 2.3.1.180 | HMPREF1328_RS13260 or WP_002382452.1 | -
2-methylbutanoyl-CoA[acyl-carrier-protein] transferase | 2-methylbutanoyl-CoA(4-) + acyl carrier protein <-> 2-methylbutanoyl-ACP,2-methylbutyryl-ACP + CoA | cytosol | 2.3.1.180 | HMPREF1328_RS13260 or WP_002382452.1 | -
12-methyl-tetra-decanoyl-ACP[acyl-carrier-protein] transferase | 12-methyl-tetra-decanoyl-ACP + CoA <-> acyl carrier protein + fa4coa,Anteiso-C15:0 CoA Anteisopentadecanoyl-CoA | cytosol | 2.3.1.180 | WP_002382452.1 or HMPREF1328_RS13260 | -
2-methylpropionyl-CoA[acyl-carrier-protein] transferase | acyl carrier protein + isobutyryl-CoA(4-) <-> 2-methylpropionyl-ACP,isobutyryl-ACP + CoA | cytosol | 2.3.1.180 | WP_002382452.1 or HMPREF1328_RS13260 | -
14-methyl-pentadecanoyl-ACP[acyl-carrier-protein] transferase | 14-methyl-pentadecanoyl-ACP + CoA <-> acyl carrier protein + fa6coa,Iso-C16:0 CoA Isohexadecanoyl-CoA | cytosol | 2.3.1.180 | HMPREF1328_RS13260 or WP_002382452.1 | -
15-methyl-hexa-decanoyl-ACP[acyl-carrier-protein] transferase | 15-methyl-hexa-decanoyl-ACP + CoA <-> acyl carrier protein + fa11coa, Iso-C17:0 CoA Isoheptadecanoyl-CoA | cytosol | 2.3.1.180 | WP_002382452.1 or HMPREF1328_RS13260 | -
13-methyl-tetra-decanoyl-ACP[acyl-carrier-protein] transferase | 13-methyl-tetra-decanoyl-ACP + CoA <-> acyl carrier protein + fa3coa,Iso-C15:0 CoA Isopentadecanoyl-CoA | cytosol | 2.3.1.180 | WP_002382452.1 or HMPREF1328_RS13260 | -
12-methyl-tridecanoyl-ACP[acyl-carrier-protein] transferase | 12-methyl-tridecanoyl-ACP + CoA <-> acyl carrier protein + fa1coa,Iso-C14:0 CoA Isotetradecanoyl-CoA | cytosol | 2.3.1.180 | HMPREF1328_RS13260 or WP_002382452.1 | -
3-methylbutanoyl-CoA[acyl-carrier-protein] transferase | acyl carrier protein + Isovaleryl-CoA <-> 3-methylbutanoyl-ACP,isovaleryl-ACP + CoA | cytosol | 2.3.1.180 | HMPREF1328_RS13260 or WP_002382452.1 | -
hexadecanoyl-ACP[acyl-carrier-protein] transferase | CoA + Palmitoyl-ACP (n-C16:0ACP) <-> acyl carrier protein + Palmitoyl-CoA (n-C16:0CoA) | cytosol | 2.3.1.180 | HMPREF1328_RS13260 or WP_002382452.1 | -
stearyl-ACP[acyl-carrier-protein] transferase | CoA + Octadecanoyl-ACP (n-C18:0ACP) <-> acyl carrier protein + Stearoyl-CoA (n-C18:0CoA) | cytosol | 2.3.1.180 | WP_002382452.1 or HMPREF1328_RS13260 | -
tetradecanoyl-ACP[acyl-carrier-protein] transferase | CoA + Myristoyl-ACP (n-C14:0ACP) <-> acyl carrier protein + Tetradecanoyl-CoA (n-C14:0CoA) | cytosol | 2.3.1.180 | WP_002382452.1 or HMPREF1328_RS13260 | -
myristoyl-1-acylglycerol-3-phosphate O-acyltransferase | 1-tetradecanoyl-sn-glycerol 3-phosphate + Tetradecanoyl-CoA (n-C14:0CoA) -> CoA + 1,2-ditetradecanoyl-sn-glycerol 3-phosphate | cytosol | 2.3.1.51 | HMPREF1328_RS12125 or WP_002367188.1 | -
CDP-diacylglycerol synthetase (n-C14:0) | CTP + H+ + 1,2-ditetradecanoyl-sn-glycerol 3-phosphate -> CDP-1,2-ditetradecanoylglycerol + Diphosphate | cytosol | 2.7.7.41 | WP_002359680.1 or HMPREF1328_RS04385 | -
Phosphatidylglycerol synthase (n-C14:0) | CDP-1,2-ditetradecanoylglycerol + Glycerol 3-phosphate -> CMP + H+ + Phosphatidylglycerophosphate (ditetradecanoyl, n-C14:0) | cytosol | 2.7.8.5 | WP_002365382.1 or HMPREF1328_RS10360 | -
phosphatidylglycerol phosphate phosphatase (n-C14:0) | H2O + Phosphatidylglycerophosphate (ditetradecanoyl, n-C14:0) -> Phosphatidylglycerol (ditetradecanoyl, n-C14:0) + phosphate | cytosol | 3.1.3.27 | WP_010710809.1 | -
myristoyl-cardiolipin synthase | 2 Phosphatidylglycerol (ditetradecanoyl, n-C14:0) <-> cardiolipin (tetratetradecanoyl, n-C14:0) + Glycerol | cytosol | 2.7.8.- | HMPREF1328_RS07125 or HMPREF1328_RS09685 | -
palmitoyl-cardiolipin synthase | 2 Phosphatidylglycerol (dihexadecanoyl, n-C16:0) <-> cardiolipin (tetrahexadecanoyl, n-C16:0) + Glycerol | cytosol | 2.7.8.- | HMPREF1328_RS09685 or HMPREF1328_RS07125 | -
stearoyl-cardiolipin synthase | 2 Phosphatidylglycerol (dioctadecanoyl, n-C18:0) <-> cardiolipin (tetraoctadecanoyl, n-C18:0) + Glycerol | cytosol | 2.7.8.- | HMPREF1328_RS07125 or HMPREF1328_RS09685 | -
anteisopentadecanoyl-cardiolipin synthase | 2 Phosphatidylglycerol (12-methyl-tetradecanoyl, anteiso-C15) <-> cardiolipin (12-methyl-tetradecanoyl, anteiso-C15) + Glycerol | cytosol | 2.7.8.- | HMPREF1328_RS09685 or HMPREF1328_RS07125 | -
anteisoheptadecanoyl-cardiolipin synthase | 2 Phosphatidylglycerol (14-methyl-hexadecanoyl, anteiso-C17) <-> cardiolipin (14-methyl-hexadecanoyl, anteiso-C17) + Glycerol | cytosol | 2.7.8.- | HMPREF1328_RS09685 or HMPREF1328_RS07125 | -
isotetradecanoyl-cardiolipin synthase | 2 Phosphatidylglycerol (12-methyltridecanoyl, iso-C14) <-> cardiolipin (12-methyl-tridecanoyl, iso-C14) + Glycerol | cytosol | 2.7.8.- | HMPREF1328_RS07125 or HMPREF1328_RS09685 | -
isopentadecanoyl-cardiolipin synthase | 2 Phosphatidylglycerol (13-methyltetradecanoyl, iso-C15) <-> cardiolipin (13-methyl-tetradecanoyl, iso-C15) + Glycerol | cytosol | 2.7.8.- | HMPREF1328_RS07125 or HMPREF1328_RS09685 | -
isohexadecanoyl-cardiolipin synthase | 2 Phosphatidylglycerol (14-methylpentadecanoyl, iso-C16) <-> cardiolipin (14-methyl-pentadecanoyl, iso-C16) + Glycerol | cytosol | 2.7.8.- | HMPREF1328_RS07125 or HMPREF1328_RS09685 | -
isoheptadecanoyl-cardiolipin synthase | 2 Phosphatidylglycerol (15-methyl-hexadecanoyl, iso-C17) <-> cardiolipin (15-methyl-hexadecanoyl, iso-C17) + Glycerol | cytosol | 2.7.8.- | HMPREF1328_RS07125 or HMPREF1328_RS09685 | -
Glycerol dehydrogenase | Glycerol + NAD+ -> glycerone + H+ + NADH | cytosol | 1.1.1.6 | (WP_002376081.1 or HMPREF1328_RS07985 or HMPREF1328_RS10335 or HMPREF1328_RS05255 or WP_002363858.1) or (HMPREF1328_RS05255 or WP_002363858.1 or HMPREF1328_RS10335 or WP_002376081.1 or HMPREF1328_RS07985) | -
Glycerol Kinase | ATP + Glycerol -> ADP + Glycerol 3-phosphate + H+ | cytosol | 2.7.1.30 | WP_002357138.1 or HMPREF1328_RS14995 | -
glycerol-3-phosphate acyltransferase (C12:0) | Dodecanoyl-ACP (n-C12:0ACP) + Glycerol 3-phosphate -> 1-acyl-sn-glycerol 3-phosphate(2-) + acyl carrier protein | cytosol | 2.3.1.15 | WP_002382346.1 or (HMPREF1328_RS10180 and HMPREF1328_RS06970) | -
1-tetradecanoyl-sn-glycerol 3-phosphate O-acyltransferase (n-C12:0) | 1-acyl-sn-glycerol 3-phosphate(2-) + Dodecanoyl-ACP (n-C12:0ACP) -> acyl carrier protein + 1,2-didodecanoyl-sn-glycerol 3-phosphate | cytosol | 2.3.1.51 | WP_002367188.1 or HMPREF1328_RS12125 | -
CDP-diacylglycerol synthetase (n-C12:0) | CTP + H+ + 1,2-didodecanoyl-sn-glycerol 3-phosphate -> CDP-1,2-didodecanoylglycerol + Diphosphate | cytosol | 2.7.7.41 | WP_002359680.1 or HMPREF1328_RS04385 | -
Phosphatidylglycerol synthase (n-C12:0) | CDP-1,2-didodecanoylglycerol + Glycerol 3-phosphate -> CMP + H+ + Phosphatidylglycerophosphate (didodecanoyl, n-C12:0) | cytosol | 2.7.8.5 | HMPREF1328_RS10360 or WP_002365382.1 | -
phosphatidylglycerol phosphate phosphatase (n-C14:0) | H2O + Phosphatidylglycerophosphate (didodecanoyl, n-C12:0) -> Phosphatidylglycerol (didodecanoyl, n-C12:0) + phosphate | cytosol | 3.1.3.27 | WP_010710809.1 | -
Lysophospholipase L1 (2-acylglycerophosphotidate, n-C12:0) | 1-acyl-sn-glycerol 3-phosphate(2-) + H2O -> laurate + Glycerol 3-phosphate + H+ | cytosol | 3.1.1.5 | HMPREF1328_RS16780 | -
glycerol-3-phosphate acyltransferase (C14:0) | Glycerol 3-phosphate + Myristoyl-ACP (n-C14:0ACP) -> 1-tetradecanoyl-sn-glycerol 3-phosphate + acyl carrier protein | cytosol | 2.3.1.15 | WP_002382346.1 or (HMPREF1328_RS10180 and HMPREF1328_RS06970) | -
1-tetradecanoyl-sn-glycerol 3-phosphate O-acyltransferase (n-C14:0) | 1-tetradecanoyl-sn-glycerol 3-phosphate + Myristoyl-ACP (n-C14:0ACP) -> acyl carrier protein + 1,2-ditetradecanoyl-sn-glycerol 3-phosphate | cytosol | 2.3.1.51 | WP_002367188.1 or HMPREF1328_RS12125 | -
Lysophospholipase L1 (2-acylglycerophosphotidate, n-C14:0) | 1-tetradecanoyl-sn-glycerol 3-phosphate + H2O -> Glycerol 3-phosphate + H+ + tetradecanoate (n-C14:0) | cytosol | 3.1.1.5 | HMPREF1328_RS16780 | -
glycerol-3-phosphate acyltransferase (C14:1) | Glycerol 3-phosphate + cis-tetradec-7-enoyl-[acyl-carrier protein] (n-C14:1) -> 1-tetradec-7-enoyl-sn-glycerol 3-phosphate + acyl carrier protein | cytosol | 2.3.1.15 | WP_002382346.1 or (HMPREF1328_RS06970 and HMPREF1328_RS10180) | -
1-tetradec-7-enoyl-sn-glycerol 3-phosphate O-acyltransferase (n-C14:1) | 1-tetradec-7-enoyl-sn-glycerol 3-phosphate + cis-tetradec-7-enoyl-[acyl-carrier protein] (n-C14:1) -> acyl carrier protein + 1,2-ditetradec-7-enoyl-sn-glycerol 3-phosphate | cytosol | 2.3.1.51 | HMPREF1328_RS12125 or WP_002367188.1 | -
CDP-diacylglycerol synthetase (n-C14:1) | CTP + H+ + 1,2-ditetradec-7-enoyl-sn-glycerol 3-phosphate -> CDP-1,2-ditetradec-7-enoylglycerol + Diphosphate | cytosol | 2.7.7.41 | HMPREF1328_RS04385 or WP_002359680.1 | -
Phosphatidylglycerol synthase (n-C14:1) | CDP-1,2-ditetradec-7-enoylglycerol + Glycerol 3-phosphate -> CMP + H+ + Phosphatidylglycerophosphate (ditetradec-7-enoyl, n-C14:1) | cytosol | 2.7.8.5 | HMPREF1328_RS10360 or WP_002365382.1 | -
phosphatidylglycerol phosphate phosphatase (n-C14:1) | H2O + Phosphatidylglycerophosphate (ditetradec-7-enoyl, n-C14:1) -> Phosphatidylglycerol (ditetradec-7-enoyl, n-C14:1) + phosphate | cytosol | 3.1.3.27 | WP_010710809.1 | -
Lysophospholipase L1 (2-acylglycerophosphotidate, n-C14:1) | 1-tetradec-7-enoyl-sn-glycerol 3-phosphate + H2O -> Glycerol 3-phosphate + H+ + tetradecenoate (n-C14:1) | cytosol | 3.1.1.5 | HMPREF1328_RS16780 | -
glycerol-3-phosphate acyltransferase (C16:0) | Glycerol 3-phosphate + Palmitoyl-ACP (n-C16:0ACP) -> 1-hexadecanoyl-sn-glycerol 3-phosphate + acyl carrier protein | cytosol | 2.3.1.15 | WP_002382346.1 or (HMPREF1328_RS10180 and HMPREF1328_RS06970) | -
palmitoyl-1-acylglycerol-3-phosphate O-acyltransferase | 1-hexadecanoyl-sn-glycerol 3-phosphate + Palmitoyl-CoA (n-C16:0CoA) -> CoA + 1,2-dihexadecanoyl-sn-glycerol 3-phosphate | cytosol | 2.3.1.51 | WP_002367188.1 or HMPREF1328_RS12125 | -
CDP-diacylglycerol synthetase (n-C16:0) | CTP + H+ + 1,2-dihexadecanoyl-sn-glycerol 3-phosphate -> CDP-1,2-dihexadecanoylglycerol + Diphosphate | cytosol | 2.7.7.41 | WP_002359680.1 or HMPREF1328_RS04385 | -
Phosphatidylglycerol synthase (n-C16:0) | CDP-1,2-dihexadecanoylglycerol + Glycerol 3-phosphate -> CMP + H+ + Phosphatidylglycerophosphate (dihexadecanoyl, n-C16:0) | cytosol | 2.7.8.5 | WP_002365382.1 or HMPREF1328_RS10360 | -
phosphatidylglycerol phosphate phosphatase (n-C16:0) | H2O + Phosphatidylglycerophosphate (dihexadecanoyl, n-C16:0) -> Phosphatidylglycerol (dihexadecanoyl, n-C16:0) + phosphate | cytosol | 3.1.3.27 | WP_010710809.1 | -
1-hexadecanoyl-sn-glycerol 3-phosphate O-acyltransferase (n-C16:0) | 1-hexadecanoyl-sn-glycerol 3-phosphate + Palmitoyl-ACP (n-C16:0ACP) -> acyl carrier protein + 1,2-dihexadecanoyl-sn-glycerol 3-phosphate | cytosol | 2.3.1.51 | HMPREF1328_RS12125 or WP_002367188.1 | -
Lysophospholipase L1 (2-acylglycerophosphotidate, n-C16:0) | 1-hexadecanoyl-sn-glycerol 3-phosphate + H2O -> Glycerol 3-phosphate + H+ + Hexadecanoate (n-C16:0) | cytosol | 3.1.1.5 | HMPREF1328_RS16780 | -
glycerol-3-phosphate acyltransferase (C16:1) | Glycerol 3-phosphate + cis-hexadec-9-enoyl-[acyl-carrier protein] (n-C16:1) -> 1-hexadec-9-enoyl-sn-glycerol 3-phosphate + acyl carrier protein | cytosol | 2.3.1.15 | WP_002382346.1 or (HMPREF1328_RS10180 and HMPREF1328_RS06970) | -
1-hexadec-7-enoyl-sn-glycerol 3-phosphate O-acyltransferase (n-C16:1) | 1-hexadec-9-enoyl-sn-glycerol 3-phosphate + cis-hexadec-9-enoyl-[acyl-carrier protein] (n-C16:1) -> acyl carrier protein + 1,2-dihexadec-9-enoyl-sn-glycerol 3-phosphate | cytosol | 2.3.1.51 | WP_002367188.1 or HMPREF1328_RS12125 | -
CDP-diacylglycerol synthetase (n-C16:1) | CTP + H+ + 1,2-dihexadec-9-enoyl-sn-glycerol 3-phosphate -> CDP-1,2-dihexadec-9-enoylglycerol + Diphosphate | cytosol | 2.7.7.41 | HMPREF1328_RS04385 or WP_002359680.1 | -
Phosphatidylglycerol synthase (n-C16:1) | CDP-1,2-dihexadec-9-enoylglycerol + Glycerol 3-phosphate -> CMP + H+ + Phosphatidylglycerophosphate (dihexadec-9-enoyl, n-C16:1) | cytosol | 2.7.8.5 | WP_002365382.1 or HMPREF1328_RS10360 | -
phosphatidylglycerol phosphate phosphatase (n-C16:1) | H2O + Phosphatidylglycerophosphate (dihexadec-9-enoyl, n-C16:1) -> Phosphatidylglycerol (dihexadec-9-enoyl, n-C16:1) + phosphate | cytosol | 3.1.3.27 | WP_010710809.1 | -
Lysophospholipase L1 (2-acylglycerophosphotidate, n-C16:1) | 1-hexadec-9-enoyl-sn-glycerol 3-phosphate + H2O -> Glycerol 3-phosphate + H+ + Hexadecenoate (n-C16:1) | cytosol | 3.1.1.5 | HMPREF1328_RS16780 | -
glycerol-3-phosphate acyltransferase (C18:0) | Glycerol 3-phosphate + Octadecanoyl-ACP (n-C18:0ACP) -> 1-octadecanoyl-sn-glycerol 3-phosphate + acyl carrier protein | cytosol | 2.3.1.15 | WP_002382346.1 or (HMPREF1328_RS06970 and HMPREF1328_RS10180) | -
stearoyl-1-acylglycerol-3-phosphate O-acyltransferase | 1-octadecanoyl-sn-glycerol 3-phosphate + Stearoyl-CoA (n-C18:0CoA) -> CoA + 1,2-dioctadecanoyl-sn-glycerol 3-phosphate | cytosol | 2.3.1.51 | WP_002367188.1 or HMPREF1328_RS12125 | -
CDP-diacylglycerol synthetase (n-C18:0) | CTP + H+ + 1,2-dioctadecanoyl-sn-glycerol 3-phosphate -> CDP-1,2-dioctadecanoylglycerol + Diphosphate | cytosol | 2.7.7.41 | WP_002359680.1 or HMPREF1328_RS04385 | -
Phosphatidylglycerol synthase (n-C18:0) | CDP-1,2-dioctadecanoylglycerol + Glycerol 3-phosphate -> CMP + H+ + Phosphatidylglycerophosphate (dioctadecanoyl, n-C18:0) | cytosol | 2.7.8.5 | HMPREF1328_RS10360 or WP_002365382.1 | -
phosphatidylglycerol phosphate phosphatase (n-C18:0) | H2O + Phosphatidylglycerophosphate (dioctadecanoyl, n-C18:0) -> Phosphatidylglycerol (dioctadecanoyl, n-C18:0) + phosphate | cytosol | 3.1.3.27 | WP_010710809.1 | -
Phosphatidylserine syntase (n-C18:0) | CDP-1,2-dioctadecanoylglycerol + L-serine -> CMP + H+ + phosphatidylserine (dioctadecanoyl, n-C18:0) | cytosol | 2.7.8.8 | - | -
Phosphatidylserine decarboxylase (n-C18:0) | H+ + phosphatidylserine (dioctadecanoyl, n-C18:0) -> CO2 + phosphatidylethanolamine (dioctadecanoyl, n-C18:0) | cytosol | 4.1.1.65 | - | -
Phosphatidate phosphatase (n-C18:0) | H2O + 1,2-dioctadecanoyl-sn-glycerol 3-phosphate -> 1,2-Diacyl-sn-glycerol (dioctadecanoyl, n-C18:0) + phosphate | cytosol | 3.1.3.4 | - | -
diacylglycerol kinase (n-C18:0) | 1,2-Diacyl-sn-glycerol (dioctadecanoyl, n-C18:0) + ATP -> ADP + H+ + 1,2-dioctadecanoyl-sn-glycerol 3-phosphate | cytosol | 2.7.1.107 | WP_002356498.1 or HMPREF1328_RS04790 or WP_002383001.1 or WP_002383476.1 | -
1-octadecanoyl-sn-glycerol 3-phosphate O-acyltransferase (n-C18:0) | 1-octadecanoyl-sn-glycerol 3-phosphate + Octadecanoyl-ACP (n-C18:0ACP) -> acyl carrier protein + 1,2-dioctadecanoyl-sn-glycerol 3-phosphate | cytosol | 2.3.1.51 | WP_002367188.1 or HMPREF1328_RS12125 | -
Lysophospholipase L1 (2-acylglycerophosphotidate, n-C18:0) | 1-octadecanoyl-sn-glycerol 3-phosphate + H2O -> Glycerol 3-phosphate + H+ + octadecanoate (n-C18:0) | cytosol | 3.1.1.5 | HMPREF1328_RS16780 | -
glycerol-3-phosphate acyltransferase (C18:1) | Glycerol 3-phosphate + cis-octadec-11-enoyl-[acyl-carrier protein] (n-C18:1) -> 1-octadec-11-enoyl-sn-glycerol 3-phosphate + acyl carrier protein | cytosol | 2.3.1.15 | WP_002382346.1 or (HMPREF1328_RS10180 and HMPREF1328_RS06970) | -
1-octadec-7-enoyl-sn-glycerol 3-phosphate O-acyltransferase (n-C18:1) | 1-octadec-11-enoyl-sn-glycerol 3-phosphate + cis-octadec-11-enoyl-[acyl-carrier protein] (n-C18:1) -> acyl carrier protein + 1,2-dioctadec-11-enoyl-sn-glycerol 3-phosphate | cytosol | 2.3.1.51 | HMPREF1328_RS12125 or WP_002367188.1 | -
CDP-diacylglycerol synthetase (n-C18:1) | CTP + H+ + 1,2-dioctadec-11-enoyl-sn-glycerol 3-phosphate -> CDP-1,2-dioctadec-11-enoylglycerol + Diphosphate | cytosol | 2.7.7.41 | HMPREF1328_RS04385 or WP_002359680.1 | -
Phosphatidylglycerol synthase (n-C18:1) | CDP-1,2-dioctadec-11-enoylglycerol + Glycerol 3-phosphate -> CMP + H+ + Phosphatidylglycerophosphate (dioctadec-11-enoyl, n-C18:1) | cytosol | 2.7.8.5 | WP_002365382.1 or HMPREF1328_RS10360 | -
phosphatidylglycerol phosphate phosphatase (n-C18:1) | H2O + Phosphatidylglycerophosphate (dioctadec-11-enoyl, n-C18:1) -> Phosphatidylglycerol (dioctadec-11-enoyl, n-C18:1) + phosphate | cytosol | 3.1.3.27 | WP_010710809.1 | -
Lysophospholipase L1 (2-acylglycerophosphotidate, n-C18:1) | 1-octadec-11-enoyl-sn-glycerol 3-phosphate + H2O -> Glycerol 3-phosphate + H+ + octadecenoate (n-C18:1) | cytosol | 3.1.1.5 | HMPREF1328_RS16780 | -
anteisopentadecanoyl-glycerol-3-phosphate O-acyltransferase | fa4coa,Anteiso-C15:0 CoA Anteisopentadecanoyl-CoA + Glycerol 3-phosphate + H+ -> 1-anteisopentadecanoyl-sn-glycerol 3-phosphate (12-methyl-tetradecanoyl, anteiso-C15) + CoA | cytosol | 2.3.1.15 | WP_002382346.1 or (HMPREF1328_RS10180 and HMPREF1328_RS06970) | -
anteisopentadecanoyl-1-acylglycerol-3-phosphate O-acyltransferase | 1-anteisopentadecanoyl-sn-glycerol 3-phosphate (12-methyl-tetradecanoyl, anteiso-C15) + fa4coa,Anteiso-C15:0 CoA Anteisopentadecanoyl-CoA -> CoA + H+ + 1,2-dianteisopentadecanoyl-sn-glycerol 3-phosphate (12-methyl-tetradecanoyl, anteiso-C15) | cytosol | 2.3.1.51 | HMPREF1328_RS12125 or WP_002367188.1 | -
anteisopentadecanoyl-phosphatidate cytidylyltransferase | CTP + H+ + 1,2-dianteisopentadecanoyl-sn-glycerol 3-phosphate (12-methyl-tetradecanoyl, anteiso-C15) -> CDP-1,2-dianteisopentadecanoylglycerol (12-methyl-tetradecanoyl, anteiso-C15) + Diphosphate | cytosol | 2.7.7.41 | WP_002359680.1 or HMPREF1328_RS04385 | -
anteisopentadecanoyl-CDPdiacylglycerolsn-glycerol-3-phosphate 3-phosphatidyltransferase | CDP-1,2-dianteisopentadecanoylglycerol (12-methyl-tetradecanoyl, anteiso-C15) + Glycerol 3-phosphate -> CMP + H+ + Phosphatidylglycerophosphate (12-methyl-tetradecanoyl, anteiso-C15) | cytosol | 2.7.8.5 | HMPREF1328_RS10360 or WP_002365382.1 | -
anteisopentadecanoyl-Phosphatidylglycerophosphate phosphohydrolase | H2O + Phosphatidylglycerophosphate (12-methyl-tetradecanoyl, anteiso-C15) -> Phosphatidylglycerol (12-methyl-tetradecanoyl, anteiso-C15) + phosphate | cytosol | 3.1.3.27 | WP_010710809.1 | -
anteisoheptadecanoyl-glycerol-3-phosphate O-acyltransferase | fa12coa,Anteiso-C17:0 CoA Anteisoheptadecanoyl-CoA + Glycerol 3-phosphate -> 1-anteisoheptadecanoyl-sn-glycerol 3-phosphate (14-methyl-hexadecanoyl, anteiso-C17) + CoA | cytosol | 2.3.1.15 | WP_002382346.1 or (HMPREF1328_RS06970 and HMPREF1328_RS10180) | -
anteisoheptadecanoyl-1-acylglycerol-3-phosphate O-acyltransferase | 1-anteisoheptadecanoyl-sn-glycerol 3-phosphate (14-methyl-hexadecanoyl, anteiso-C17) + fa12coa,Anteiso-C17:0 CoA Anteisoheptadecanoyl-CoA -> CoA + 1,2-dianteisoheptadecanoyl-sn-glycerol 3-phosphate (14-methyl-hexadecanoyl, anteiso-C17) | cytosol | 2.3.1.51 | WP_002367188.1 or HMPREF1328_RS12125 | -
anteisoheptadecanoyl-phosphatidate cytidylyltransferase | CTP + H+ + 1,2-dianteisoheptadecanoyl-sn-glycerol 3-phosphate (14-methyl-hexadecanoyl, anteiso-C17) -> CDP-1,2-dianteisoheptadecanoylglycerol (14-methyl-hexadecanoyl, anteiso-C17) + Diphosphate | cytosol | 2.7.7.41 | WP_002359680.1 or HMPREF1328_RS04385 | -
anteisoheptadecanoyl-CDPdiacylglycerolsn-glycerol-3-phosphate 3-phosphatidyltransferase | CDP-1,2-dianteisoheptadecanoylglycerol (14-methyl-hexadecanoyl, anteiso-C17) + Glycerol 3-phosphate -> CMP + H+ + Phosphatidylglycerophosphate (14-methyl-hexadecanoyl, anteiso-C17) | cytosol | 2.7.8.5 | HMPREF1328_RS10360 or WP_002365382.1 | -
anteisoheptadecanoyl-Phosphatidylglycerophosphate phosphohydrolase | H2O + Phosphatidylglycerophosphate (14-methyl-hexadecanoyl, anteiso-C17) -> Phosphatidylglycerol (14-methyl-hexadecanoyl, anteiso-C17) + phosphate | cytosol | 3.1.3.27 | WP_010710809.1 | -
anteisoheptadecanoyl-CDPdiacylglycerol-serine O-phosphatidyltransferase | CDP-1,2-dianteisoheptadecanoylglycerol (14-methyl-hexadecanoyl, anteiso-C17) + L-serine -> CMP + H+ + Phosphatidylserine (14-methyl-hexadecanoyl, anteiso-C17) | cytosol | 2.7.8.8 | - | -
anteisoheptadecanoyl-phosphatidylserine decarboxylase | H+ + Phosphatidylserine (14-methyl-hexadecanoyl, anteiso-C17) -> CO2 + Phosphatidylethanolamine (14-methyl-hexadecanoyl, anteiso-C17) | cytosol | 4.1.1.65 | - | -
anteisoheptadecanoyl-phosphatidic acid phosphatase | H2O + 1,2-dianteisoheptadecanoyl-sn-glycerol 3-phosphate (14-methyl-hexadecanoyl, anteiso-C17) -> 1,2-Dianteisoheptadecanoyl-sn-glycerol + phosphate | cytosol | 3.1.3.4 | - | -
anteisoheptadecanoyl-UDP-glucosyltransferase (monoglucosyl) | 1,2-Dianteisoheptadecanoyl-sn-glycerol + UDPglucose <-> H+ + Monoglucosyl-1,2 dianteisoheptadecanoylglycerol + UDP | cytosol | - | - | -
anteisoheptadecanoyl-UDP-glucosyltransferase (diglucosyl) | Monoglucosyl-1,2 dianteisoheptadecanoylglycerol + UDPglucose <-> Diglucosyl-1,2 dianteisoheptadecanoylglycerol + H+ + UDP | cytosol | - | - | -
anteisoheptadecanoyl-Diacylglycerol kinase | 1,2-Dianteisoheptadecanoyl-sn-glycerol + ATP -> ADP + H+ + 1,2-dianteisoheptadecanoyl-sn-glycerol 3-phosphate (14-methyl-hexadecanoyl, anteiso-C17) | cytosol | 2.7.1.107 | WP_002383476.1 or WP_002356498.1 or WP_002383001.1 or HMPREF1328_RS04790 | -